Lactobacillus parabuchneri strain FAM23166 (Tjmoutinho/Lactobacillus): Naphthalene degradation
Organism: Lentilactobacillus parabuchneri
7 reactions and 6 genes.
The model file names no subsystems; reactions are grouped by the subsystem or pathway that their identifiers have in BiGG, VMH, KEGG or MetaCyc, so a group may be only a fragment of its pathway.

reaction | equation | compartment | EC | gene rule | PMID
rxn04723_c: rxn04723 | H2O + NAD + 3-Methylsalicylaldehyde <-> NADH + 2 H+ + 3-Methylsalicylate | cytosol | 1.2.1.- | 152331_._23_._peg_._1359 | -
rxn04736_c: (2-naphthyl)methanol:NAD+ oxidoreductase | NAD + (2-Naphthyl)methanol <-> NADH + H+ + 2-Naphthaldehyde | cytosol | 1.1.1.1 | 152331_._23_._peg_._1181 or 152331_._23_._peg_._1556 or 152331_._23_._peg_._2022 or 152331_._23_._peg_._2234 or 152331_._23_._peg_._95 | -
rxn04737_c: rxn04737 | H2O + NAD + 2-Naphthaldehyde <-> NADH + 2 H+ + 2-Naphthoic acid | cytosol | 1.2.1.- | 152331_._23_._peg_._1359 | -
rxn02107_c: salicylaldehyde:NAD+ oxidoreductase | H2O + NAD + Salicylaldehyde <-> NADH + 2 H+ + SALC | cytosol | 1.2.1.-, 1.2.1.65 | 152331_._23_._peg_._1359 | -
rxn04726_c: 1-hydroxymethylnaphthalene:NAD+ oxidoreductase | NAD + 1-Naphthalenemethanol <-> NADH + H+ + 1-Naphthaldehyde | cytosol | 1.1.1.1 | 152331_._23_._peg_._1181 or 152331_._23_._peg_._1556 or 152331_._23_._peg_._2022 or 152331_._23_._peg_._2234 or 152331_._23_._peg_._95 | -
rxn04727_c: rxn04727 | H2O + NAD + 1-Naphthaldehyde <-> NADH + 2 H+ + 1-Naphthoic acid | cytosol | 1.2.1.- | 152331_._23_._peg_._1359 | -
rxn04744_c: rxn04744 | H2O + NAD + 4-Hydroxymethylsalicylaldehyde <-> NADH + 2 H+ + 4-Hydroxymethylsalicylate | cytosol | 1.2.1.- | 152331_._23_._peg_._1359 | -

Genes: 152331_._23_._peg_._1359, 152331_._23_._peg_._1181, 152331_._23_._peg_._1556, 152331_._23_._peg_._2022, 152331_._23_._peg_._2234, 152331_._23_._peg_._95